Sulfur metabolism in Porphyromonas gingivalis W83
Subsystem of 242619.8 (emmamglass/PATHGENN), a genome-scale metabolic model of Porphyromonas gingivalis W83. It holds 3 reactions and 2 genes.
The model file names no subsystems; reactions are grouped by the subsystem or pathway that their identifiers have in BiGG, VMH, KEGG or MetaCyc, so a group may be only a fragment of its pathway.
The model names genes by KEGG entries, such as pgn:PGN_1187. These are probably homologs, not this organism's own genes.

- 3-phosphoadenylylsulfate + H2O -> APS + Phosphate in the cytosol. 3'-Phospho-5'-Adenylyl Sulfate 3'-Phosphohydrolase (EC 3.1.3.7), encoded by pgn:PGN_1187.
- Alkanesulfonate + O2 + FMNH2 <-> RCHO + H2O + FMN + Sulfite in the cytosol. alkanesulfonate, reduced-FMN:oxygen oxidoreductase (EC 1.14.14.5), encoded by pam:PANA_1376.
- H2O + O2 + MTTL -> H2O2 + Formaldehyde + H+ + H2S in the cytosol. Methanethiol:oxygen oxidoreductase (EC 1.8.3.4), no gene assigned.